AGORA2 Erysipelatoclostridium nov ERR2221185: Arginine and proline metabolism
Organism: Erysipelatoclostridium nov ERR2221185
14 reactions and 15 genes.

- 5-Deoxyadenosine + Water → 5-deoxyribose + Adenine in the cytosol. 5-deoxyadenosine nuclosidase, no gene assigned.
- N(2)-acetyl-L-ornithine + 2-Oxoglutarate ⇌ 2-acetamido-5-oxopentanoate + L-glutamate in the cytosol. acetylornithine transaminase (EC 2.6.1.11), encoded by ERR2221185.contigs.RAST.CDS.2194.
- ATP + L-glutamate → ADP + L-Glutamate 5-phosphate in the cytosol. glutamate 5-kinase (EC 2.7.2.11), encoded by ERR2221185.contigs.RAST.CDS.2005.
- L-Glutamate 5-phosphate + proton + Nicotinamide adenine dinucleotide phosphate - reduced ⇌ L-Glutamate 5-semialdehyde + Nicotinamide adenine dinucleotide phosphate + hydrogenphosphate in the cytosol. Glutamate-5-semialdehyde dehydrogenase, reversible (EC 1.2.1.41), encoded by ERR2221185.contigs.RAST.CDS.2004.
- N(2)-acetyl-L-ornithine + L-glutamate ⇌ N-acetyl-L-glutamate(2-) + Ornithine in the cytosol. ornithine transacetylase (EC 2.3.1.35), encoded by ERR2221185.contigs.RAST.CDS.1153.
- N-acetyl-L-glutamate(2-) + ATP → N-acetyl-L-gamma-glutamyl phosphate(3-) + ADP in the cytosol. acetylglutamate kinase (EC 2.7.2.8), encoded by ERR2221185.contigs.RAST.CDS.1154.
- S-Adenosyl-L-methionine + proton → S-Adenosylmethioninamine + Carbon dioxide in the cytosol. Adenosylmethionine Decarboxylase (EC 4.1.1.50), encoded by ERR2221185.contigs.RAST.CDS.323.
- L-arginine + proton → agmatinium(2+) + Carbon dioxide in the cytosol. arginine decarboxylase (EC 4.1.1.19), encoded by ERR2221185.contigs.RAST.CDS.324.
- agmatinium(2+) + Water → Putrescine + Urea in the cytosol. agmatinase (EC 3.5.3.11), encoded by ERR2221185.contigs.RAST.CDS.326.
- 2-Oxoglutarate + erythro-4-hydroxy-L-glutamate(1-) → 4-hydroxy-2-oxoglutarate(2-) + L-glutamate in the cytosol. L-Erythro-4-Hydroxyglutamate:2-Oxoglutarate Aminotransferase (EC 2.6.1.1), encoded by ERR2221185.contigs.RAST.CDS.2892 or ERR2221185.contigs.RAST.CDS.1430 or ERR2221185.contigs.RAST.CDS.2128 or ERR2221185.contigs.RAST.CDS.964.
- 4-hydroxy-2-oxoglutarate(2-) ⇌ glyoxylate + Pyruvate in the cytosol. 2-dehydro-3-deoxy-phosphogluconate aldolase (EC 4.1.2.14), encoded by ERR2221185.contigs.RAST.CDS.2521 and ERR2221185.contigs.RAST.CDS.2521.
- 5-Methylthioadenosine + Water → 5-Methylthio-D-ribose + Adenine in the cytosol. methylthioadenosine nucleosidase (EC 3.2.2.16), encoded by ERR2221185.contigs.RAST.CDS.2485 and ERR2221185.contigs.RAST.CDS.2485.
- Nicotinamide adenine dinucleotide phosphate + L-proline ⇌ 1-Pyrroline-5-carboxylate + 2 proton + Nicotinamide adenine dinucleotide phosphate - reduced in the cytosol. L-ProlineNADP+ 5-oxidoreductase (EC 1.5.1.2), encoded by ERR2221185.contigs.RAST.CDS.899.
- Nicotinamide adenine dinucleotide + L-proline → 1-Pyrroline-5-carboxylate + 2 proton + Nicotinamide adenine dinucleotide - reduced in the cytosol. L-ProlineNAD+ 5-Oxidoreductase (EC 1.5.1.2, 1.5.99.8), encoded by ERR2221185.contigs.RAST.CDS.899.

Genes: ERR2221185.contigs.RAST.CDS.1154, ERR2221185.contigs.RAST.CDS.2194, ERR2221185.contigs.RAST.CDS.323, ERR2221185.contigs.RAST.CDS.326, ERR2221185.contigs.RAST.CDS.324, ERR2221185.contigs.RAST.CDS.2521, ERR2221185.contigs.RAST.CDS.2892, ERR2221185.contigs.RAST.CDS.1430, ERR2221185.contigs.RAST.CDS.2128, ERR2221185.contigs.RAST.CDS.964, ERR2221185.contigs.RAST.CDS.2004, ERR2221185.contigs.RAST.CDS.2005, ERR2221185.contigs.RAST.CDS.2485, ERR2221185.contigs.RAST.CDS.1153, ERR2221185.contigs.RAST.CDS.899